Transport, ABC system in an organism or community that the file does not name
Subsystem of SRR9206344.asm1 (Gibbons-Lab/2021_microbiome_course_data), a genome-scale metabolic model of an organism or community that the file does not name. It holds 5 reactions and 5 genes.
The model file names no subsystems; reactions are grouped by the subsystem or pathway that their identifiers have in BiGG, VMH, KEGG or MetaCyc, so a group may be only a fragment of its pathway.

1. L Alaninylglutamate  LalaLglu  transport via ABC system  periplasm
   L-alanine-L-glutamate [periplasm] + ATP [cytosol] + H2O [cytosol] → L-alanine-L-glutamate [cytosol] + ADP [cytosol] + H+ [cytosol] + Phosphate [cytosol]
   Genes: k141_45_28

2. Carnosine transport via ABC system  periplasm
   ATP [cytosol] + L-Carnosine [periplasm] + H2O [cytosol] → ADP [cytosol] + L-Carnosine [cytosol] + H+ [cytosol] + Phosphate [cytosol]
   Genes: k141_45_28

3. Phenylacetaldehyde transport via ABC system  periplasm
   ATP [cytosol] + H2O [cytosol] + Phenylacetaldehyde [periplasm] → ADP [cytosol] + H+ [cytosol] + Phenylacetaldehyde [cytosol] + Phosphate [cytosol]
   Genes: k141_30_35

4. Urea transport via ABC system (periplasm)
   ATP [cytosol] + H2O [cytosol] + Urea [periplasm] → ADP [cytosol] + H+ [cytosol] + Phosphate [cytosol] + Urea [cytosol]
   Genes: (k141_33_88 and k141_46_26) or (k141_46_26 and k141_68_15)
   Rhea 32803, 32804; MetaNetX MNXR105155

5. Pentanesulfonate transport via ABC system  periplasm
   ATP [cytosol] + H2O [cytosol] + Pentanesulfonate [periplasm] → ADP [cytosol] + H+ [cytosol] + Pentanesulfonate [cytosol] + Phosphate [cytosol]
   Genes: k141_46_26
   MetaNetX MNXR105297

Genes: k141_45_28, k141_30_35, k141_33_88, k141_46_26, k141_68_15